One subsystem of Result_A_niger_iMA871 (ankueken/SCC), a genome-scale metabolic model of an organism or community that the file does not name: 4 reactions and 1 gene.

- H2O + NADP(+) → Orthophosphate + NAD(+). NADPH phosphatase, no gene assigned.
- H2O + NAD(+) → Nicotinamide D-ribonucleotide + AMP. NAD pyrophosphatase, encoded by g212451.
- H2O + Nicotinamide D-ribonucleotide → Nicotinamide + D-Ribose 5-phosphate. NMN nucleosidase, no gene assigned.
- Nicotinamide + D-Ribose 5-phosphate → H2O + Nicotinamide D-ribonucleotide. NMN nucleosidase, no gene assigned.

Subsystem: NADP and NAD degradation